Halomonas_RASTV3 (EnuhBlaise/Halomonas-elongata-Genome-Scale-Model): Nucleotide Salvage Pathway
Organism: an organism or community that the file does not name
101 reactions and 64 genes.
The model file names no subsystems; reactions are grouped by the subsystem or pathway that their identifiers have in BiGG, VMH, KEGG or MetaCyc, so a group may be only a fragment of its pathway.

- AMP + ATP ⇌ 2 ADP in the cytosol. Adenylate kinase (EC 2.7.4.3), encoded by fig_6666666_879901_peg_2775.
- AMP + GTP ⇌ ADP + GDP in the cytosol. Adentylate kinase (GTP) (EC 2.7.4.4), encoded by fig_6666666_879901_peg_2775.
- ATP → CAMP + Diphosphate in the cytosol. Adenylate cyclase (EC 4.6.1.1), no gene assigned.
- CAMP + H2O → AMP + H+ in the cytosol. 3',5'-cyclic-nucleotide phosphodiesterase (EC 3.1.4.53), encoded by fig_6666666_879901_peg_1533 or fig_6666666_879901_peg_1593.
- 2 ATP + H+ → P1,P4-Bis(5'-adenosyl) tetraphosphate + Diphosphate in the cytosol. Ap4A synthetase (EC 2.7.7), encoded by fig_6666666_879901_peg_2271.
- P1,P4-Bis(5'-adenosyl) tetraphosphate + H2O → 2 ADP + 2 H+ in the cytosol. Ap4A hydrolase (EC 3.6.1.41), encoded by fig_6666666_879901_peg_1821.
- ATP + H+ + H2O → ITP + Ammonium in the cytosol. ATP amine hydrolysis (spontaneous) (EC 3.5.4.18), spontaneous (no gene).
- AMP + ITP ⇌ ADP + IDP in the cytosol. Adentylate kinase (ITP), encoded by fig_6666666_879901_peg_2775.
- H2O + ITP → H+ + IDP + Phosphate in the cytosol. Nucleoside-triphosphatase (ITP) (EC 3.6.1.5), encoded by fig_6666666_879901_peg_2929.
- H2O + ITP → H+ + IMP + Diphosphate in the cytosol. Nucleoside triphosphate pyrophosphorylase (itp) (EC 3.6.1.8), encoded by fig_6666666_879901_peg_699.
- H2O + IMP → Inosine + Phosphate in the cytosol. 5'-nucleotidase (IMP) (EC 3.1.3.5), encoded by fig_6666666_879901_peg_2725.
- H2O + Inosine → Hypoxanthine + D-Ribose in the cytosol. Inosine hydrolase (EC 3.2.2.8), encoded by fig_6666666_879901_peg_164.
- H2O + Hypoxanthine + NAD+ → H+ + NADH + Xanthine in the cytosol. Hypoxanthine dehydrogenase (EC 1.17.1.4), encoded by fig_6666666_879901_peg_358 and fig_6666666_879901_peg_359.
- Phosphate + Xanthosine ⇌ Alpha-D-Ribose 1-phosphate + Xanthine in the cytosol. Purine-nucleoside phosphorylase (Xanthosine) (EC 2.4.2.1), encoded by fig_6666666_879901_peg_2210.
- Adenosine + Phosphate ⇌ Adenine + Alpha-D-Ribose 1-phosphate in the cytosol. Purine-nucleoside phosphorylase (Adenosine) (EC 2.4.2.1), encoded by fig_6666666_879901_peg_2210.
- Adenine + H+ + H2O → Hypoxanthine + Ammonium in the cytosol. Adenine deaminase (EC 3.5.4.2), encoded by fig_6666666_879901_peg_143 or fig_6666666_879901_peg_899.
- Hypoxanthine + 5-Phospho-alpha-D-ribose 1-diphosphate → IMP + Diphosphate in the cytosol. Hypoxanthine phosphoribosyltransferase (Hypoxanthine) (EC 2.4.2.8), encoded by fig_6666666_879901_peg_1045 or fig_6666666_879901_peg_274.
- Inosine + Phosphate ⇌ Hypoxanthine + Alpha-D-Ribose 1-phosphate in the cytosol. Purine-nucleoside phosphorylase (Inosine) (EC 2.4.2.15), encoded by fig_6666666_879901_peg_2210.
- Deoxyinosine + Phosphate ⇌ 2-Deoxy-D-ribose 1-phosphate + Hypoxanthine in the cytosol. Purine-nucleoside phosphorylase (Deoxyinosine) (EC 2.4.2.4), encoded by fig_6666666_879901_peg_2210.
- Deoxyuridine + Phosphate ⇌ 2-Deoxy-D-ribose 1-phosphate + Uracil in the cytosol. Deoxyuridine phosphorylase (EC 2.4.2.4), encoded by fig_6666666_879901_peg_2210 or fig_6666666_879901_peg_2212.
- Deoxyadenosine + Phosphate ⇌ 2-Deoxy-D-ribose 1-phosphate + Adenine in the cytosol. Purine-nucleoside phosphorylase (Deoxyadenosine) (EC 2.4.2.1), encoded by fig_6666666_879901_peg_2210.
- Deoxyguanosine + Phosphate ⇌ 2-Deoxy-D-ribose 1-phosphate + Guanine in the cytosol. Purine-nucleoside phosphorylase (Deoxyguanosine) (EC 2.4.2.4), encoded by fig_6666666_879901_peg_2210.
- Phosphate + Thymidine ⇌ 2-Deoxy-D-ribose 1-phosphate + Thymine in the cytosol. Thymidine phosphorylase (EC 2.4.2.4), encoded by fig_6666666_879901_peg_2212.
- Guanine + H+ + H2O → Ammonium + Xanthine in the cytosol. Guanine deaminase (EC 3.5.4.3), encoded by fig_6666666_879901_peg_362 or fig_6666666_879901_peg_596.
- H2O + NAD+ + Xanthine → H+ + NADH + Urate in the cytosol. Xanthine dehydrogenase (EC 1.17.1.4), encoded by fig_6666666_879901_peg_97 or (fig_6666666_879901_peg_358 and fig_6666666_879901_peg_359).
- 5-Phospho-alpha-D-ribose 1-diphosphate + Xanthine → Diphosphate + Xanthosine 5'-phosphate in the cytosol. Xanthine phosphoribosyltransferase (EC 2.4.2.8), encoded by fig_6666666_879901_peg_1045.
- H2O + Xanthosine 5'-phosphate → Phosphate + Xanthosine in the cytosol. 5'-nucleotidase (XMP) (EC 3.1.3.5), encoded by fig_6666666_879901_peg_2725.
- H2O + Xanthosine → D-Ribose + Xanthine in the cytosol. Xanthosine hydrolase (EC 3.2.2.1), encoded by fig_6666666_879901_peg_164.
- Guanine + 5-Phospho-alpha-D-ribose 1-diphosphate → GMP + Diphosphate in the cytosol. Guanine phosphoribosyltransferase (EC 2.4.2.8), encoded by fig_6666666_879901_peg_1045 or fig_6666666_879901_peg_274.
- ATP + GMP ⇌ ADP + GDP in the cytosol. Guanylate kinase (GMP:ATP) (EC 2.7.4.8), encoded by fig_6666666_879901_peg_3954.
- GMP + H2O → Guanosine + Phosphate in the cytosol. 5'-nucleotidase (GMP) (EC 3.1.3.5), encoded by fig_6666666_879901_peg_2725.
- Guanosine + Phosphate ⇌ Guanine + Alpha-D-Ribose 1-phosphate in the cytosol. Purine-nucleoside phosphorylase (Guanosine) (EC 2.4.2.15), encoded by fig_6666666_879901_peg_2210.
- Adenine + 5-Phospho-alpha-D-ribose 1-diphosphate → AMP + Diphosphate in the cytosol. Adenine phosphoribosyltransferase (EC 2.4.2.8), encoded by fig_6666666_879901_peg_1046.
- 5,6-dihydrouracil + NAD+ ⇌ H+ + NADH + Uracil in the cytosol. Dihydrouracil dehydrogenase (NAD) (EC 1.3.1.1), encoded by fig_6666666_879901_peg_1111.
- 5-Phospho-alpha-D-ribose 1-diphosphate + Uracil → Diphosphate + UMP in the cytosol. Uracil phosphoribosyltransferase (EC 2.4.2.9), encoded by fig_6666666_879901_peg_1043.
- H2O + UMP → Phosphate + Uridine in the cytosol. 5'-nucleotidase (UMP) (EC 3.1.3.5), encoded by fig_6666666_879901_peg_2725 or fig_6666666_879901_peg_3055.
- ATP + UMP ⇌ ADP + UDP in the cytosol. UMP kinase (EC 2.7.4.4), encoded by fig_6666666_879901_peg_1731 or fig_6666666_879901_peg_284.
- Cytosine + H+ + H2O → Ammonium + Uracil in the cytosol. Cytosine deaminase (EC 3.5.4.1), encoded by fig_6666666_879901_peg_2377 or fig_6666666_879901_peg_2525.
- ATP + CMP ⇌ ADP + CDP in the cytosol. Cytidylate kinase (CMP) (EC 2.7.4.25), encoded by fig_6666666_879901_peg_284.
- ATP + CDP ⇌ ADP + CTP in the cytosol. Nucleoside-diphosphate kinase (ATP:CDP) (EC 2.7.4.6), encoded by fig_6666666_879901_peg_1414 or fig_6666666_879901_peg_2775.
- CTP + H2O → CDP + H+ + Phosphate in the cytosol. Nucleoside-triphosphatase (CTP) (EC 3.6.1.5), encoded by fig_6666666_879901_peg_2929.
- CDP + Reduced thioredoxin → DCDP + H2O + Oxidized thioredoxin in the cytosol. Ribonucleoside-diphosphate reductase (CDP) (EC 1.17.4.1), encoded by fig_6666666_879901_peg_1480 or fig_6666666_879901_peg_2925 or fig_6666666_879901_peg_666 or (fig_6666666_879901_peg_1466 and fig_6666666_879901_peg_1468) or (fig_6666666_879901_peg_667 and fig_6666666_879901_peg_668).
- ATP + DCMP ⇌ ADP + DCDP in the cytosol. Cytidylate kinase (dCMP) (EC 2.7.4.25), encoded by fig_6666666_879901_peg_284.
- ATP + DCDP ⇌ ADP + DCTP in the cytosol. Nucleoside-diphosphate kinase (ATP:dCDP) (EC 2.7.4.6), encoded by fig_6666666_879901_peg_1414 or fig_6666666_879901_peg_2775.
- DCTP + H+ + H2O → DUTP + Ammonium in the cytosol. DCTP deaminase (EC 3.5.4.13), encoded by fig_6666666_879901_peg_34.
- DUTP + H2O → DUMP + H+ + Diphosphate in the cytosol. DUTP diphosphatase (EC 3.6.1.23), encoded by fig_6666666_879901_peg_2286.
- DUMP + H2O → Deoxyuridine + Phosphate in the cytosol. 5'-nucleotidase (dUMP) (EC 3.1.3.89), encoded by fig_6666666_879901_peg_2725 or fig_6666666_879901_peg_3055.
- DUMP + 5,10-Methylenetetrahydrofolate → 7,8-Dihydrofolate + DTMP in the cytosol. Thymidylate synthase (EC 2.1.1.45), encoded by fig_6666666_879901_peg_1605 or fig_6666666_879901_peg_434.
- ATP + DTMP ⇌ ADP + DTDP in the cytosol. DTMP kinase (EC 2.7.4.9), encoded by fig_6666666_879901_peg_1982.
- ATP + DTDP ⇌ ADP + DTTP in the cytosol. Nucleoside-diphosphate kinase (ATP:dTDP) (EC 2.7.4.6), encoded by fig_6666666_879901_peg_1414 or fig_6666666_879901_peg_2775.
- DTTP + H2O → DTMP + H+ + Diphosphate in the cytosol. Nucleoside triphosphate pyrophosphorylase (dttp) (EC 3.6.1.19), encoded by fig_6666666_879901_peg_2448.
- DTMP + H2O → Phosphate + Thymidine in the cytosol. 5'-nucleotidase (dTMP) (EC 3.1.3.89), encoded by fig_6666666_879901_peg_2725 or fig_6666666_879901_peg_3055.
- ATP + DUDP ⇌ ADP + DUTP in the cytosol. Nucleoside-diphosphate kinase (ATP:dUDP) (EC 2.7.4.6), encoded by fig_6666666_879901_peg_1414 or fig_6666666_879901_peg_2775.
- DCTP + H2O → DCMP + H+ + Diphosphate in the cytosol. Nucleoside triphosphate pyrophosphorylase (dctp) (EC 3.6.1.65), encoded by fig_6666666_879901_peg_1454 or fig_6666666_879901_peg_1949 or fig_6666666_879901_peg_2448.
- DCMP + H2O → Deoxycytidine + Phosphate in the cytosol. 5'-nucleotidase (dCMP) (EC 3.1.3.89), encoded by fig_6666666_879901_peg_2725.
- Deoxycytidine + H+ + H2O → Deoxyuridine + Ammonium in the cytosol. Deoxycytidine deaminase (EC 3.5.4.5), encoded by fig_6666666_879901_peg_2209.
- CDP + Glutaredoxin (reduced) → DCDP + Glutaredoxin (oxidized) + H2O in the cytosol. Ribonucleoside-diphosphate reductase (CDP) (glutaredoxin), encoded by fig_6666666_879901_peg_667 or fig_6666666_879901_peg_668 or (fig_6666666_879901_peg_1107 and fig_6666666_879901_peg_667) or (fig_6666666_879901_peg_1107 and fig_6666666_879901_peg_668) or (fig_6666666_879901_peg_667 and fig_6666666_879901_peg_668) or (fig_6666666_879901_peg_1107 and fig_6666666_879901_peg_667 and fig_6666666_879901_peg_668) or (fig_6666666_879901_peg_2886 and fig_6666666_879901_peg_667 and fig_6666666_879901_peg_668).
- CTP + H2O → CMP + H+ + Diphosphate in the cytosol. Nucleoside triphosphate pyrophosphorylase (ctp) (EC 3.6.1.8), encoded by fig_6666666_879901_peg_1454 or fig_6666666_879901_peg_1949 or fig_6666666_879901_peg_2448.
- CTP + Flavodoxin (reduced) - obsolete → DCTP + H2O + Flavodoxin (oxidized) - obsolete in the cytosol. Ribonucleoside-triphosphate reductase (CTP) (flavodoxin), encoded by fig_6666666_879901_peg_2993.
- CTP + 2 Flavodoxin reduced + 2 H+ → DCTP + 2 Flavodoxin semi oxidized + H2O in the cytosol. Ribonucleoside-triphosphate reductase (CTP) (flavodoxin), encoded by fig_6666666_879901_peg_2993.
- 2 GTP → 2 Diphosphate + Cyclic diguanosine monophosphate in the cytosol. Diguanylate cyclase, encoded by fig_6666666_879901_peg_1291 or fig_6666666_879901_peg_1348 or fig_6666666_879901_peg_1544 or fig_6666666_879901_peg_2017 or fig_6666666_879901_peg_267 or fig_6666666_879901_peg_3526 or fig_6666666_879901_peg_3541 or fig_6666666_879901_peg_3625 or fig_6666666_879901_peg_3969 or fig_6666666_879901_peg_64.
- GTP + H+ + H2O → Ammonium + XTP in the cytosol. GTP amine hydrolysis (spontaneous), spontaneous (no gene).
- H2O + XTP → H+ + Diphosphate + Xanthosine 5'-phosphate in the cytosol. Nucleoside triphosphate pyrophosphorylase (xtp) (EC 3.6.1.66), encoded by fig_6666666_879901_peg_699.
- H2O + 5-Phosphoguanylyl(3->5)guanosine → 2 GMP + H+ in the cytosol. Linear diguanylate phosphodiesterase, no gene assigned.
- ATP + GDP ⇌ ADP + GTP in the cytosol. Nucleoside-diphosphate kinase (ATP:GDP) (EC 2.7.4.6), encoded by fig_6666666_879901_peg_1414 or fig_6666666_879901_peg_2775.
- ATP + UDP ⇌ ADP + UTP in the cytosol. Nucleoside-diphosphate kinase (ATP:UDP) (EC 2.7.4.6), encoded by fig_6666666_879901_peg_1414 or fig_6666666_879901_peg_2775.
- H2O + UTP → H+ + Diphosphate + UMP in the cytosol. Nucleoside triphosphate pyrophosphorylase (utp) (EC 3.6.1.8), encoded by fig_6666666_879901_peg_2448.
- UTP + Flavodoxin (reduced) - obsolete → DUTP + H2O + Flavodoxin (oxidized) - obsolete in the cytosol. Ribonucleoside-triphosphate reductase (UTP) (flavodoxin), encoded by fig_6666666_879901_peg_2993.
- 2 Flavodoxin reduced + 2 H+ + UTP → DUTP + 2 Flavodoxin semi oxidized + H2O in the cytosol. Ribonucleoside-triphosphate reductase (UTP) (flavodoxin), encoded by fig_6666666_879901_peg_2993.
- ATP + H+ + Nicotinate D-ribonucleotide ⇌ Deamino-NAD+ + Diphosphate in the cytosol. Nicotinate-nucleotide adenylyltransferase (EC 2.7.7.18), encoded by fig_6666666_879901_peg_136 or fig_6666666_879901_peg_160.
- CMP + H2O → Cytidine + Phosphate in the cytosol. 5'-nucleotidase (CMP) (EC 3.1.3.91), encoded by fig_6666666_879901_peg_2725.
- Cytidine + H+ + H2O → Ammonium + Uridine in the cytosol. Cytidine deaminase (EC 3.5.4.5), encoded by fig_6666666_879901_peg_2209.
- AMP + H2O → Adenosine + Phosphate in the cytosol. 5'-nucleotidase (AMP) (EC 3.1.3.5), encoded by fig_6666666_879901_peg_2725.
- Adenosine + H+ + H2O → Inosine + Ammonium in the cytosol. Adenosine deaminase (EC 3.5.4.4), encoded by fig_6666666_879901_peg_365.
- Adenosine + ATP → ADP + AMP + H+ in the cytosol. Adenosine kinase (EC 2.7.1.74), encoded by fig_6666666_879901_peg_2775.
- GTP + H2O → GDP + H+ + Phosphate in the cytosol. Nucleoside-triphosphatase (GTP) (EC 3.6.5.6), encoded by fig_6666666_879901_peg_2929.
- GTP + H2O → GMP + H+ + Diphosphate in the cytosol. Nucleoside triphosphate pyrophosphorylase (gtp) (EC 3.6.1.8), encoded by fig_6666666_879901_peg_1949 or fig_6666666_879901_peg_2448.
- ATP + H2O → AMP + H+ + Diphosphate in the cytosol. Nucleoside triphosphate pyrophosphorylase (atp) (EC 3.6.1.8), encoded by fig_6666666_879901_peg_2448.
- ADP + Reduced thioredoxin → DADP + H2O + Oxidized thioredoxin in the cytosol. Ribonucleoside-diphosphate reductase (ADP) (EC 1.17.4.1), encoded by fig_6666666_879901_peg_1480 or fig_6666666_879901_peg_2925 or fig_6666666_879901_peg_666 or (fig_6666666_879901_peg_1466 and fig_6666666_879901_peg_1468).
- ATP + DAMP ⇌ ADP + DADP in the cytosol. Deoxyadenylate kinase (EC 2.7.4.3), encoded by fig_6666666_879901_peg_1823 or fig_6666666_879901_peg_2775.
- ATP + DADP ⇌ ADP + DATP in the cytosol. Nucleoside-diphosphate kinase (ATP:dADP) (EC 2.7.4.6), encoded by fig_6666666_879901_peg_1414 or fig_6666666_879901_peg_2775.
- DATP + H+ + H2O → DITP + Ammonium in the cytosol. DATP amine hydrolysis (spontaneous), spontaneous (no gene).
- DITP + H2O → DIMP + H+ + Diphosphate in the cytosol. Nucleoside triphosphate pyrophosphorylase (ditp) (EC 3.6.1.66), encoded by fig_6666666_879901_peg_699.
- DIMP + H2O → Deoxyinosine + Phosphate in the cytosol. 5'-nucleotidase (dIMP), encoded by fig_6666666_879901_peg_2725.
- DATP + H2O → DAMP + H+ + Diphosphate in the cytosol. Nucleoside triphosphate pyrophosphorylase (datp) (EC 3.6.1.19), encoded by fig_6666666_879901_peg_2448.
- DAMP + H2O → Deoxyadenosine + Phosphate in the cytosol. 5'-nucleotidase (dAMP) (EC 3.1.3.89), encoded by fig_6666666_879901_peg_2725.
- Deoxyadenosine + H+ + H2O → Deoxyinosine + Ammonium in the cytosol. Deoxyadenosine deaminase (EC 3.5.4.4), encoded by fig_6666666_879901_peg_365.
- ADP + Glutaredoxin (reduced) → DADP + Glutaredoxin (oxidized) + H2O in the cytosol. Ribonucleoside-diphosphate reductase (ADP) (glutaredoxin), encoded by fig_6666666_879901_peg_667 or fig_6666666_879901_peg_668 or (fig_6666666_879901_peg_1107 and fig_6666666_879901_peg_667) or (fig_6666666_879901_peg_1107 and fig_6666666_879901_peg_668) or (fig_6666666_879901_peg_667 and fig_6666666_879901_peg_668) or (fig_6666666_879901_peg_1107 and fig_6666666_879901_peg_667 and fig_6666666_879901_peg_668) or (fig_6666666_879901_peg_2886 and fig_6666666_879901_peg_667 and fig_6666666_879901_peg_668).
- GDP + Reduced thioredoxin → DGDP + H2O + Oxidized thioredoxin in the cytosol. Ribonucleoside-diphosphate reductase (GDP) (EC 1.17.4.1), encoded by fig_6666666_879901_peg_1480 or fig_6666666_879901_peg_2925 or fig_6666666_879901_peg_666 or (fig_6666666_879901_peg_1466 and fig_6666666_879901_peg_1468) or (fig_6666666_879901_peg_667 and fig_6666666_879901_peg_668).
- ATP + DGMP ⇌ ADP + DGDP in the cytosol. Deoxyguanylate kinase (dGMP:ATP) (EC 2.7.4.8), encoded by fig_6666666_879901_peg_3954.
- ATP + DGDP ⇌ ADP + DGTP in the cytosol. Nucleoside-diphosphate kinase (ATP:dGDP) (EC 2.7.4.6), encoded by fig_6666666_879901_peg_1414 or fig_6666666_879901_peg_2775.
- DGTP + H2O → DGMP + H+ + Diphosphate in the cytosol. Nucleoside triphosphate pyrophosphorylase (dgtp) (EC 3.6.1.19), encoded by fig_6666666_879901_peg_1949 or fig_6666666_879901_peg_2448.
- DGMP + H2O → Deoxyguanosine + Phosphate in the cytosol. 5'-nucleotidase (dGMP) (EC 3.1.3.89), encoded by fig_6666666_879901_peg_2725.
- DGTP + H2O → Deoxyguanosine + Inorganic triphosphate in the cytosol. Nucleoside triphosphate tripolyhydrolase (EC 3.1.5.1), encoded by fig_6666666_879901_peg_832.
- GDP + Glutaredoxin (reduced) → DGDP + Glutaredoxin (oxidized) + H2O in the cytosol. Ribonucleoside-diphosphate reductase (GDP) (glutaredoxin), encoded by fig_6666666_879901_peg_667 or fig_6666666_879901_peg_668 or (fig_6666666_879901_peg_1107 and fig_6666666_879901_peg_667) or (fig_6666666_879901_peg_1107 and fig_6666666_879901_peg_668) or (fig_6666666_879901_peg_667 and fig_6666666_879901_peg_668) or (fig_6666666_879901_peg_1107 and fig_6666666_879901_peg_667 and fig_6666666_879901_peg_668) or (fig_6666666_879901_peg_2886 and fig_6666666_879901_peg_667 and fig_6666666_879901_peg_668).
- Reduced thioredoxin + UDP → DUDP + H2O + Oxidized thioredoxin in the cytosol. Ribonucleoside-diphosphate reductase (UDP) (EC 1.17.4.1), encoded by fig_6666666_879901_peg_1480 or fig_6666666_879901_peg_2925 or fig_6666666_879901_peg_666 or (fig_6666666_879901_peg_1466 and fig_6666666_879901_peg_1468).
- Glutaredoxin (reduced) + UDP → DUDP + Glutaredoxin (oxidized) + H2O in the cytosol. Ribonucleoside-diphosphate reductase (UDP) (glutaredoxin), encoded by fig_6666666_879901_peg_667 or fig_6666666_879901_peg_668 or (fig_6666666_879901_peg_1107 and fig_6666666_879901_peg_667) or (fig_6666666_879901_peg_1107 and fig_6666666_879901_peg_668) or (fig_6666666_879901_peg_667 and fig_6666666_879901_peg_668) or (fig_6666666_879901_peg_1107 and fig_6666666_879901_peg_667 and fig_6666666_879901_peg_668) or (fig_6666666_879901_peg_2886 and fig_6666666_879901_peg_667 and fig_6666666_879901_peg_668).
- ATP + Flavodoxin (reduced) - obsolete → DATP + H2O + Flavodoxin (oxidized) - obsolete in the cytosol. Ribonucleoside-triphosphate reductase (ATP) (flavodoxin), encoded by fig_6666666_879901_peg_2993.
- ATP + 2 Flavodoxin reduced + 2 H+ → DATP + 2 Flavodoxin semi oxidized + H2O in the cytosol. Ribonucleoside-triphosphate reductase (ATP) (flavodoxin), encoded by fig_6666666_879901_peg_2993.
- GTP + Flavodoxin (reduced) - obsolete → DGTP + H2O + Flavodoxin (oxidized) - obsolete in the cytosol. Ribonucleoside-triphosphate reductase (GTP) (flavodoxin), encoded by fig_6666666_879901_peg_2993.
- 2 Flavodoxin reduced + GTP + 2 H+ → DGTP + 2 Flavodoxin semi oxidized + H2O in the cytosol. Ribonucleoside-triphosphate reductase (GTP) (flavodoxin), encoded by fig_6666666_879901_peg_2993.